acetoacetate degradation (to acetyl CoA) in an organism or community that the file does not name
Subsystem of GCA_040096145.1 (dienerlab/2026_strain_course), a genome-scale metabolic model of an organism or community that the file does not name. It holds 20 reactions and 4 genes.

1. Succinyl-CoA:acetyl-CoA C-acyltransferase (rxn00598_c0), EC 2.3.1.16, 2.3.1.9
   CoA + 3-Oxoadipyl-CoA => Acetyl-CoA + Succinyl-CoA  (cytosol)
   Genes: JBBMFH010000001_1_378 or JBBMFH010000024_1_6 or JBBMFH010000034_1_6 or JBBMFH010000047_1_14
   KEGG R00829; MetaNetX MNXR94967

2. Acetyl-CoA:acetyl-CoA C-acetyltransferase (rxn00178_c0), EC 2.3.1.16, 2.3.1.9
   2 Acetyl-CoA <=> CoA + Acetoacetyl-CoA  (cytosol)
   Genes: JBBMFH010000001_1_378 or JBBMFH010000024_1_6 or JBBMFH010000034_1_6 or JBBMFH010000047_1_14
   KEGG R00238; MetaNetX MNXR95194

3. acetyl-CoA:propanoyl-CoA 2-C-acetyltransferase (rxn00676_c0), EC 2.3.1.16, 2.3.1.9
   Acetyl-CoA + Propionyl-CoA <=> CoA + 2-Methylacetoacetyl-CoA  (cytosol)
   Genes: JBBMFH010000001_1_378 or JBBMFH010000024_1_6 or JBBMFH010000034_1_6 or JBBMFH010000047_1_14
   KEGG R00927; MetaNetX MNXR95195

4. butanoyl-CoA:acetyl-CoA C-butanoyltransferase (rxn00874_c0), EC 2.3.1.16, 2.3.1.9
   Acetyl-CoA + Butyryl-CoA <=> CoA + 3-Oxohexanoyl-CoA  (cytosol)
   Genes: JBBMFH010000001_1_378 or JBBMFH010000024_1_6 or JBBMFH010000034_1_6 or JBBMFH010000047_1_14
   KEGG R01177; MetaNetX MNXR95196

5. Octanoyl-CoA:acetyl-CoA C-acyltransferase (rxn02680_c0), EC 2.3.1.16, 2.3.1.9
   Acetyl-CoA + Octanoyl-CoA <=> CoA + 3-Oxodecanoyl-CoA  (cytosol)
   Genes: JBBMFH010000001_1_378 or JBBMFH010000024_1_6 or JBBMFH010000034_1_6 or JBBMFH010000047_1_14
   KEGG R03778; MetaNetX MNXR95198

6. myristoyl-CoA:acetylCoA C-myristoyltransferase (rxn02804_c0), EC 2.3.1.16, 2.3.1.9
   Acetyl-CoA + Myristoyl-CoA <=> CoA + 3-Oxopalmitoyl-CoA  (cytosol)
   Genes: JBBMFH010000001_1_378 or JBBMFH010000024_1_6 or JBBMFH010000034_1_6 or JBBMFH010000047_1_14
   KEGG R03991; MetaNetX MNXR95203

7. Decanoyl-CoA:acetyl-CoA C-acyltransferase (rxn03243_c0), EC 2.3.1.16, 2.3.1.9
   Acetyl-CoA + Decanoyl-CoA <=> CoA + 3-Oxododecanoyl-CoA  (cytosol)
   Genes: JBBMFH010000001_1_378 or JBBMFH010000024_1_6 or JBBMFH010000034_1_6 or JBBMFH010000047_1_14
   KEGG R04742; MetaNetX MNXR95200

8. Hexanoyl-CoA:acetyl-CoA C-acyltransferase (rxn03248_c0), EC 2.3.1.16, 2.3.1.9
   Acetyl-CoA + Hexanoyl-CoA <=> CoA + 3-Oxooctanoyl-CoA  (cytosol)
   Genes: JBBMFH010000001_1_378 or JBBMFH010000024_1_6 or JBBMFH010000034_1_6 or JBBMFH010000047_1_14
   KEGG R04747; MetaNetX MNXR109092

9. rxn03796 (rxn03796_c0), EC 2.3.1.16, 2.3.1.9
   CoA + Benzoyl acetyl-CoA <=> H+ + Acetyl-CoA + Benzoyl-CoA  (cytosol)
   Genes: JBBMFH010000001_1_378 or JBBMFH010000024_1_6 or JBBMFH010000034_1_6 or JBBMFH010000047_1_14
   KEGG R05506; MetaNetX MNXR109642

10. Acyl-CoA:acetyl-CoA C-acyltransferase (rxn05831_c0), EC 2.3.1.16, 2.3.1.9
   Acetyl-CoA + Acyl-CoA <=> CoA + 3-Oxoacyl-CoA  (cytosol)
   Genes: JBBMFH010000001_1_378 or JBBMFH010000024_1_6 or JBBMFH010000034_1_6 or JBBMFH010000047_1_14
   KEGG R00391; MetaNetX MNXR100928

11. Lauroyl-CoA:acetyl-CoA C-acyltransferase (rxn06510_c0), EC 2.3.1.16, 2.3.1.9
   Acetyl-CoA + Lauroyl-CoA <=> CoA + 3-Oxotetradecanoyl-CoA  (cytosol)
   Genes: JBBMFH010000001_1_378 or JBBMFH010000024_1_6 or JBBMFH010000034_1_6 or JBBMFH010000047_1_14
   KEGG R03858; MetaNetX MNXR95201

12. rxn07681 (rxn07681_c0), EC 2.3.1.16, 2.3.1.9
   Acetyl-CoA + OPC6-CoA <=> CoA + 3-Oxo-OPC8-CoA  (cytosol)
   Genes: JBBMFH010000001_1_378 or JBBMFH010000024_1_6 or JBBMFH010000034_1_6 or JBBMFH010000047_1_14
   KEGG R07891; MetaNetX MNXR111474

13. rxn07685 (rxn07685_c0), EC 2.3.1.16, 2.3.1.9
   Acetyl-CoA + OPC4-CoA <=> CoA + 3-Oxo-OPC6-CoA  (cytosol)
   Genes: JBBMFH010000001_1_378 or JBBMFH010000024_1_6 or JBBMFH010000034_1_6 or JBBMFH010000047_1_14
   KEGG R07895; MetaNetX MNXR111478

14. rxn07689 (rxn07689_c0), EC 2.3.1.16, 2.3.1.9
   Acetyl-CoA + (+)-7-Isojasmonic acid CoA <=> CoA + 3-Oxo-OPC4-CoA  (cytosol)
   Genes: JBBMFH010000001_1_378 or JBBMFH010000024_1_6 or JBBMFH010000034_1_6 or JBBMFH010000047_1_14
   KEGG R07899; MetaNetX MNXR111482

15. rxn07727 (rxn07727_c0), EC 2.3.1.16, 2.3.1.9
   Acetyl-CoA + (4Z,7Z,10Z,13Z,16Z,19Z)-Docosahexaenoyl-CoA <=> CoA + (6Z,9Z,12Z,15Z,18Z,21Z)-3-Oxotetracosahexa-6,9,12,15,18,21-enoyl-CoA  (cytosol)
   Genes: JBBMFH010000001_1_378 or JBBMFH010000024_1_6 or JBBMFH010000034_1_6 or JBBMFH010000047_1_14
   KEGG R07937; MetaNetX MNXR111520

16. rxn07743 (rxn07743_c0), EC 2.3.1.16, 2.3.1.9
   Acetyl-CoA + (4Z,7Z,10Z,13Z,16Z)-Docosapentaenoyl-CoA <=> CoA + (6Z,9Z,12Z,15Z,18Z)-3-Oxotetracosapenta-6,9,12,15,18-enoyl-CoA  (cytosol)
   Genes: JBBMFH010000001_1_378 or JBBMFH010000024_1_6 or JBBMFH010000034_1_6 or JBBMFH010000047_1_14
   KEGG R07953; MetaNetX MNXR111536

17. 7-methyl-3-oxo-6-octenoyl-CoA:acetyl-CoA C-acyltransferase (rxn07880_c0), EC 2.3.1.16, 2.3.1.9
   CoA + 7-Methyl-3-oxo-6-octenoyl-CoA <=> Acetyl-CoA + 5-Methylhex-4-enoyl-CoA  (cytosol)
   Genes: JBBMFH010000001_1_378 or JBBMFH010000024_1_6 or JBBMFH010000034_1_6 or JBBMFH010000047_1_14
   KEGG R08091; MetaNetX MNXR111670

18. 3-methylcrotonyl-CoA:acetyl-CoA C-acyltransferase (rxn07884_c0), EC 2.3.1.16, 2.3.1.9
   CoA + 5-Methyl-3-oxo-4-hexenoyl-CoA <=> H+ + Acetyl-CoA + Dimethylacryloyl-CoA  (cytosol)
   Genes: JBBMFH010000001_1_378 or JBBMFH010000024_1_6 or JBBMFH010000034_1_6 or JBBMFH010000047_1_14
   KEGG R08095; MetaNetX MNXR111674

19. acetyl-CoA C-acyltransferase, putative / 3-ketoacyl-CoA thiolase, putative (rxn03288_c0), EC 2.3.1.16, 2.3.1.9
   CoA + 3alpha,7alpha-Dihydroxy-5beta-24-oxocholestanoyl-CoA => Propionyl-CoA + Chenodeoxyglycocholoyl-CoA  (cytosol)
   Genes: JBBMFH010000001_1_378 or JBBMFH010000024_1_6 or JBBMFH010000034_1_6 or JBBMFH010000047_1_14

20. 3-ketoacyl-CoA thiolase (rxn08767_c0), EC 2.3.1.16, 2.3.1.9
   CoA + 3-Oxostearoyl-CoA => H+ + Acetyl-CoA + Palmitoyl-CoA  (cytosol)
   Genes: JBBMFH010000001_1_378 or JBBMFH010000024_1_6 or JBBMFH010000034_1_6 or JBBMFH010000047_1_14

Genes: JBBMFH010000001_1_378, JBBMFH010000024_1_6, JBBMFH010000034_1_6, JBBMFH010000047_1_14